AGORA2 Streptococcus mutans 2VS1: Vitamin B12 metabolism
Organism: Streptococcus mutans 2VS1
10 reactions and 1 gene.

- Adenosyl cobyrinate diamide + 4 ATP + 4 L-glutamine + 4 H2O => adenosyl-cobyric acid + 4 ADP + 4 L-glutamate + 4 H+ + 4 phosphate in the cytosol. adenosylcobyric acid synthase (glutamine-hydrolysing) (EC 6.3.5.10), encoded by 857144.3.688.peg.
- ATP + Cobinamide + H+ <=> Adenosyl cobinamide + triphosphate(5-) in the cytosol. Cobinamide adenyltransferase (EC 2.5.1.17), no gene assigned.
- Adenosyl cobinamide + ATP => Adenosyl cobinamide phosphate + ADP + H+ in the cytosol. Adenosyl cobinamide kinase (EC 2.7.1.156), no gene assigned.
- Adenosyl cobinamide phosphate + GTP + H+ => Adenosine-GDP-cobinamide + Diphosphate in the cytosol. Adenosyl cobinamide phosphate guanyltransferase (EC 2.7.1.156), no gene assigned.
- Adenosine-GDP-cobinamide + N1-(alpha-D-ribosyl)-5,6-dimethylbenzimidazole => Adenosylcobalamin + GMP + H+ in the cytosol. Adenosylcobalamin 5-phosphate synthase (EC 3.1.3.73), no gene assigned.
- 3 Fumarate + Protoporphyrinogen IX => Protoporphyrin + 3 Succinate in the cytosol. protoporphyrinogen oxidase (anaerobic) (EC 1.3.3.4), no gene assigned.
- N1-(5-Phospho-alpha-D-ribosyl)-5,6-dimethylbenzimidazole + H2O => phosphate + N1-(alpha-D-ribosyl)-5,6-dimethylbenzimidazole in the cytosol. alpha-ribazole 5-phosphate phosphatase (EC 3.1.3.-), no gene assigned.
- 2 S-Adenosyl-L-methionine + Uroporphyrinogen III => 2 S-Adenosyl-L-homocysteine + dihydrosirohydrochlorin + H+ in the cytosol. uroporphyrinogen methyltransferase (EC 2.1.1.107), no gene assigned.
- dihydrosirohydrochlorin + NAD+ => H+ + NADH + sirohydrochlorin in the cytosol. sirohydrochlorin dehydrogenase (NAD) (EC 1.3.1.76, 2.1.1.107), no gene assigned.
- Fe2+ + sirohydrochlorin => 3 H+ + Siroheme in the cytosol. sirohydrochlorin ferrochelatase (EC 2.1.1.107, 1.3.1.76, 4.99.1.4), no gene assigned.